Methane metabolism in Taylorella asinigenitalis 14/45
Subsystem of Path2Models BMID000000142579, a genome-scale metabolic model of Taylorella asinigenitalis 14/45. It holds 18 reactions and 17 genes.
The model assigns no subsystems; reactions are grouped by the KEGG pathway of their KEGG reaction, so a group may be only a fragment of its pathway. Arrows are two-way because the pipeline did not curate directions.

reaction | equation | compartment | EC | gene rule | PMID
MNXR2184_i: D-fructose-1,6-bisphosphate D-glyceraldehyde-3-phosphate-lyase (glycerone-phosphate-forming) | D-fructofuranose 1,6-bisphosphate(4-) <-> D-glyceraldehyde 3-phosphate + glycerone phosphate | intracellular | 4.1.2.13 | KUM_1064 | -
MNXR39683_i: D-Fructose-1,6-bisphosphate 1-phosphohydrolase | H2O + D-fructofuranose 1,6-bisphosphate(4-) <-> beta-D-fructofuranose 6-phosphate(2-) + phosphate | intracellular | 3.1.3.11 | KUM_1189 | -
MNXR39694_i: ATP:D-fructose-6-phosphate 1-phosphotransferase | H(+) + D-fructofuranose 1,6-bisphosphate(4-) + ADP <-> ATP + beta-D-fructofuranose 6-phosphate(2-) | intracellular | 2.7.1.11 | KUM_1189 | -
MNXR453_i: Acetate:CoA ligase (AMP-forming) | diphosphate(3-) + AMP + acetyl-CoA(4-) <-> CoA + acetate + ATP | intracellular | 6.2.1.1 | KUM_0396 | -
MNXR3464_i: (S)-malate:NAD+ oxidoreductase | H(+) + NADH(2-) + oxaloacetate <-> NAD(+) + (S)-malate | intracellular | 1.1.1.299, 1.1.1.37, 1.1.1.38 | KUM_0429 | -
MNXR4184_i: 3-Phospho-D-glycerate:NAD+ 2-oxidoreductase | H(+) + NADH(2-) + 3-phospho-hydroxypyruvate <-> 3-phospho-D-glycerate + NAD(+) | intracellular | 1.1.1.95 | KUM_1162 | -
MNXR4195_i: 2-Phospho-D-glycerate 2,3-phosphomutase | 3-phospho-D-glycerate <-> 2-phospho-D-glycerate | intracellular | 5.4.2.1, 5.4.2.4 | KUM_0713 | -
MNXR1898_i: 2-phospho-D-glycerate hydro-lyase (phosphoenolpyruvate-forming) | H2O + phosphoenolpyruvate <-> 2-phospho-D-glycerate | intracellular | 4.2.1.11 | KUM_1349 | -
MNXR640_i: methanol:NAD+ oxidoreductase | H(+) + NADH(2-) + formaldehyde <-> methanol + NAD(+) | intracellular | 1.1.1.244 | KUM_0610 | -
MNXR10335_i: Methanol:oxygen oxidereductase | hydrogen peroxide + formaldehyde <-> methanol + dioxygen | intracellular | 1.1.3.13 | KUM_0610 | -
MNXR14745_i: methanol:ferricytochrome-c oxidoreductase | 2 H(+) + 2 ferrocytochrome c + formaldehyde <-> methanol + 2 ferricytochrome c | intracellular | 1.1.2.7 | KUM_0610 | -
MNXR32268_i: 3-Phosphoserine:2-oxoglutarate aminotransferase | 2-oxoglutarate + O-phospho-L-serine <-> 3-phospho-hydroxypyruvate + L-glutamate | intracellular | 2.6.1.52 | KUM_0418 | -
MNXR4486_i: O-phospho-L-serine phosphohydrolase | H2O + O-phospho-L-serine <-> L-serine + phosphate | intracellular | 3.1.3.2, 3.1.3.26, 3.1.3.3, 3.1.3.8 | KUM_0527 | -
MNXR2619_i: 5,10-Methylenetetrahydrofolate:glycine hydroxymethyltransferase | (6R)-5,10-methylenetetrahydrofolate + H2O + glycine <-> L-serine + (6S)-5,6,7,8-tetrahydrofolate | intracellular | 2.1.2.1 | KUM_1022 or KUM_1289 | -
MNXR18595_i: 5,10-methylenetetrahydromethanopterin:glycine hydroxymethyltransferase | H2O + glycine + 5,10-methylenetetrahydromethanopterin(3-) <-> L-serine + 5,6,7,8-tetrahydromethanopterin(3-) | intracellular | 2.1.2.-, 2.1.2.1 | KUM_1022 | -
MNXR5465_i: L-Serine:glyoxylate aminotransferase | L-serine + glyoxylate <-> glycine + 3-hydroxypyruvate | intracellular | 2.6.1.45 | KUM_1022 | -
MNXR56605_i: pyruvate:ferredoxin 2-oxidoreductase (CoA-acetylating) | H(+) + CO(2) + reduced ferredoxin + acetyl-CoA(4-) <-> CoA + oxidized ferredoxin + pyruvate | intracellular | 1.2.7.-, 1.2.7.1 | KUM_0115 or KUM_0116 or KUM_0117 or KUM_0463 | -
MNXR4414_i: ATP:pyruvate,water phosphotransferase | H2O + pyruvate + ATP <-> 2 H(+) + AMP + phosphoenolpyruvate + phosphate | intracellular | 2.7.9.2 | KUM_0086 | -

Genes: KUM_1064, KUM_1349, KUM_0713, KUM_1189, KUM_0396, KUM_0429, KUM_1162, KUM_0418, KUM_0527, KUM_1022, KUM_1289, KUM_0086, KUM_0610, KUM_0115, KUM_0116, KUM_0117, KUM_0463